A KEGG organism pathway
Organism: Spiroplasma sp. NBRC 100390 (Prokaryotes > Bacteria > Mycoplasmatota > Spiroplasma)
Genes are placed on KEGG's reference pathway by orthology. The organism may not use every step.

Reaction sequence 1 (genes listed for only part of it)
1) D-Glyceraldehyde 3-phosphate + Pyruvate <=> 1-Deoxy-D-xylulose 5-phosphate. Pyruvate + D-Glyceraldehyde 3-phosphate <=> 1-Deoxy-D-xylulose 5-phosphate + CO2 (R05636, EC 2.2.1.7). Catalysed by 1-deoxy-D-xylulose-5-phosphate synthase: dxs (S100390_v1c05750).
2) 1-Deoxy-D-xylulose 5-phosphate <=> 2-C-Methyl-D-erythritol 4-phosphate. 2-C-Methyl-D-erythritol 4-phosphate + NADP+ <=> 1-Deoxy-D-xylulose 5-phosphate + NADPH + H+ (R05688, EC 1.1.1.267). Catalysed by 1-deoxy-D-xylulose-5-phosphate reductoisomerase: dxr (S100390_v1c03370).
3) 2-C-Methyl-D-erythritol 4-phosphate <=> 4-(Cytidine 5'-diphospho)-2-C-methyl-D-erythritol. 2-C-Methyl-D-erythritol 4-phosphate + CTP <=> 4-(Cytidine 5'-diphospho)-2-C-methyl-D-erythritol + Diphosphate (R05633, EC 2.7.7.60). Catalysed by 2-C-methyl-D-erythritol 4-phosphate cytidylyltransferase: ispD (S100390_v1c00210).
4) 4-(Cytidine 5'-diphospho)-2-C-methyl-D-erythritol <=> 2-Phospho-4-(cytidine 5'-diphospho)-2-C-methyl-D-erythritol. 4-(Cytidine 5'-diphospho)-2-C-methyl-D-erythritol + ATP <=> 2-Phospho-4-(cytidine 5'-diphospho)-2-C-methyl-D-erythritol + ADP (R05634, EC 2.7.1.148). Catalysed by 4-diphosphocytidyl-2-C-methyl-D-erythritol kinase: S100390_v1c10300.
5) 2-Phospho-4-(cytidine 5'-diphospho)-2-C-methyl-D-erythritol <=> 2-C-Methyl-D-erythritol 2,4-cyclodiphosphate. 2-Phospho-4-(cytidine 5'-diphospho)-2-C-methyl-D-erythritol <=> 2-C-Methyl-D-erythritol 2,4-cyclodiphosphate + CMP (R05637, EC 4.6.1.12). Catalysed by 2-C-methyl-D-erythritol 2,4-cyclodiphosphate synthase: ispF (S100390_v1c01650).
6) 2-C-Methyl-D-erythritol 2,4-cyclodiphosphate <=> 1-Hydroxy-2-methyl-2-butenyl 4-diphosphate. 2-C-Methyl-D-erythritol 2,4-cyclodiphosphate + 2 Reduced ferredoxin <=> 1-Hydroxy-2-methyl-2-butenyl 4-diphosphate + H2O + 2 Oxidized ferredoxin (R08689, EC 1.17.7.1). Catalysed by (E)-4-hydroxy-3-methylbut-2-enyl-diphosphate synthase: ispG (S100390_v1c04800). Alternatively: 1-Hydroxy-2-methyl-2-butenyl 4-diphosphate + H2O + Oxidized flavodoxin <=> 2-C-Methyl-D-erythritol 2,4-cyclodiphosphate + Reduced flavodoxin (R10859, EC 1.17.7.3). Catalysed by (E)-4-hydroxy-3-methylbut-2-enyl-diphosphate synthase: ispG.
7) 1-Hydroxy-2-methyl-2-butenyl 4-diphosphate <=> Isopentenyl diphosphate. 1-Hydroxy-2-methyl-2-butenyl 4-diphosphate + 2 Reduced ferredoxin + 2 H+ <=> Isopentenyl diphosphate + 2 Oxidized ferredoxin + H2O (R05884, EC 1.17.7.4). Catalysed by 4-hydroxy-3-methylbut-2-en-1-yl diphosphate reductase: ispH (S100390_v1c03480).
8) Isopentenyl diphosphate <=> Dimethylallyl diphosphate. Reaction R01123. No gene is listed for this step.

Further reactions
* Pyruvate <=> (S)-2-Acetolactate. (S)-2-Acetolactate + CO2 <=> 2 Pyruvate (R00226, EC 2.2.1.6). Catalysed by acetolactate synthase I/II/III large subunit: S100390_v1c10230.
* 2-Oxobutanoate <=> (S)-2-Aceto-2-hydroxybutanoate. Pyruvate + 2-Oxobutanoate <=> (S)-2-Aceto-2-hydroxybutanoate + CO2 (R08648, EC 2.2.1.6). Catalysed by acetolactate synthase I/II/III large subunit: S100390_v1c10230.
* Glycine <=> L-Serine. 5,10-Methylenetetrahydrofolate + Glycine + H2O <=> Tetrahydrofolate + L-Serine (R00945, EC 2.1.2.1). Catalysed by glycine hydroxymethyltransferase: glyA (S100390_v1c09990).
* Glycine <=> Ammonia. Glycine + Tetrahydrofolate + NAD+ <=> 5,10-Methylenetetrahydrofolate + Ammonia + CO2 + NADH + H+ (R01221, EC 1.4.1.27). Catalysed by dihydrolipoyl dehydrogenase: pdhD (S100390_v1c02780).
* 5-Amino-6-(5'-phospho-D-ribitylamino)uracil <=> 5-Amino-6-(1-D-ribitylamino)uracil. 5-Amino-6-(5'-phospho-D-ribitylamino)uracil + H2O <=> 5-Amino-6-(1-D-ribitylamino)uracil + Orthophosphate (R07280, EC 3.1.3.104). Catalysed by 5-amino-6-(5-phospho-D-ribitylamino)uracil phosphatase: S100390_v1c02950, S100390_v1c09140.
* Riboflavin <=> FMN. ATP + Riboflavin <=> ADP + FMN (R00549, EC 2.7.1.26). Catalysed by riboflavin kinase / FMN adenylyltransferase: ribC (S100390_v1c06520).
* FMN <=> FAD. ATP + FMN <=> Diphosphate + FAD (R00161, EC 2.7.7.2). Catalysed by riboflavin kinase / FMN adenylyltransferase: ribC.
* D-Fructose 6-phosphate <=> D-Mannose 6-phosphate. D-Mannose 6-phosphate <=> D-Fructose 6-phosphate (R00772, EC 5.3.1.8). Catalysed by mannose-6-phosphate isomerase: manA (S100390_v1c00590).
* Anthraniloyl-CoA <=> 2-Methylquinolin-4-ol. Anthraniloyl-CoA + 2 Malonyl-CoA <=> 2-Methylquinolin-4-ol + 3 CO2 + 3 CoA (R12049, EC 2.3.1.-). Catalysed by acyl carrier protein: acpP (S100390_v1c09520).
* L-Methionine <=> S-Adenosyl-L-methionine. Orthophosphate + Diphosphate + S-Adenosyl-L-methionine <=> ATP + L-Methionine + H2O (R00177, EC 2.5.1.6). Catalysed by S-adenosylmethionine synthetase: metK (S100390_v1c01000).
* Carbamoyl phosphate <=> L-Citrulline. Carbamoyl phosphate + L-Ornithine <=> Orthophosphate + L-Citrulline (R01398, EC 2.1.3.3). Catalysed by ornithine carbamoyltransferase: arcB (S100390_v1c01780).
* L-Ornithine <=> D-Ornithine (R00672, EC 5.1.1.12). Catalysed by ornithine racemase: S100390_v1c08310.
* trans,trans-Farnesyl diphosphate <=> di-trans,poly-cis-Undecaprenyl diphosphate. trans,trans-Farnesyl diphosphate + 8 Isopentenyl diphosphate <=> di-trans,poly-cis-Undecaprenyl diphosphate + 8 Diphosphate (R06447, EC 2.5.1.31). Catalysed by undecaprenyl diphosphate synthase: uppS (S100390_v1c03350).
* Pyruvate <=> Phosphoenolpyruvate. ATP + Pyruvate <=> ADP + Phosphoenolpyruvate (R00200, EC 2.7.1.40). Catalysed by pyruvate kinase: pyk (S100390_v1c06930).
* Pyruvate <=> Acetyl-CoA. Pyruvate + CoA + NAD+ <=> Acetyl-CoA + CO2 + NADH + H+ (R00209, EC 1.2.1.104). Catalysed by pyruvate dehydrogenase E1 component subunit alpha: pdhA (S100390_v1c02750); pyruvate dehydrogenase E1 component subunit beta: pdhB (S100390_v1c02760); dihydrolipoyl dehydrogenase: pdhD; pyruvate dehydrogenase E2 component (dihydrolipoyllysine-residue acetyltransferase): pdhC (S100390_v1c02770).
* Dimethylallyl diphosphate <=> tRNA containing 6-isopentenyladenosine. Dimethylallyl diphosphate + tRNA adenine <=> Diphosphate + tRNA containing 6-isopentenyladenosine (R01122, EC 2.5.1.75). Catalysed by tRNA dimethylallyltransferase: miaA (S100390_v1c06250).
* Dimethylallyl diphosphate <=> 1-Hydroxy-2-methyl-2-butenyl 4-diphosphate. Dimethylallyl diphosphate + 2 Oxidized ferredoxin + H2O <=> 1-Hydroxy-2-methyl-2-butenyl 4-diphosphate + 2 Reduced ferredoxin + 2 H+ (R08210, EC 1.17.7.4). Catalysed by 4-hydroxy-3-methylbut-2-en-1-yl diphosphate reductase: ispH.
* (S)-2-Acetolactate <=> (R)-Acetoin. (S)-2-Acetolactate <=> (R)-Acetoin + CO2 (R02948, EC 4.1.1.5). Catalysed by acetolactate decarboxylase: alsD (S100390_v1c10220).
* 2-Oxoglutarate <=> Succinyl-CoA. 2-Oxoglutarate + CoA + NAD+ <=> Succinyl-CoA + CO2 + NADH + H+ (R08549, EC 1.2.1.105). Catalysed by dihydrolipoyl dehydrogenase: pdhD.
* 3-Phospho-D-glycerate <=> 3-Phospho-D-glyceroyl phosphate. ATP + 3-Phospho-D-glycerate <=> ADP + 3-Phospho-D-glyceroyl phosphate (R01512, EC 2.7.2.3). Catalysed by phosphoglycerate kinase: pgk (S100390_v1c01240).
* L-Serine <=> Pyruvate. L-Serine <=> Pyruvate + Ammonia (R00220, EC 4.3.1.19). Catalysed by threonine dehydratase: ilvA (S100390_v1c04560).
* L-Cystathionine <=> L-Homocysteine. L-Cystathionine + H2O <=> L-Homocysteine + Ammonia + Pyruvate (R01286, EC 4.4.1.13). Catalysed by cysteine-S-conjugate beta-lyase: patB (S100390_v1c09010).
* 2-Phospho-D-glycerate <=> Phosphoenolpyruvate. 2-Phospho-D-glycerate <=> Phosphoenolpyruvate + H2O (R00658, EC 4.2.1.11). Catalysed by enolase 1/2/3: eno (S100390_v1c08260).
* 2-Phospho-D-glycerate <=> 3-Phospho-D-glycerate (R01518, EC 5.4.2.12). Catalysed by 2,3-bisphosphoglycerate-independent phosphoglycerate mutase: gpmI (S100390_v1c02960).
* Ammonia <=> Carbamoyl phosphate. ATP + Ammonia + HCO3- <=> ADP + Carbamoyl phosphate + H2O (R00150, EC 2.7.2.2). Catalysed by carbamate kinase: arcC (S100390_v1c01800).
* ATP + Glycerol <=> ADP + sn-Glycerol 3-phosphate (R00847, EC 2.7.1.30). Catalysed by glycerol kinase: glpK (S100390_v1c08250).
* Phosphatidate <=> CDP-diacylglycerol. CTP + Phosphatidate <=> Diphosphate + CDP-diacylglycerol (R01799, EC 2.7.7.41). Catalysed by phosphatidate cytidylyltransferase: cdsA (S100390_v1c03360).
* Phosphatidate <=> 1-Acyl-sn-glycerol 3-phosphate. Phosphatidate + CoA <=> 1-Acyl-sn-glycerol 3-phosphate + Acyl-CoA (R02241, EC 2.3.1.51). Catalysed by 1-acyl-sn-glycerol-3-phosphate acyltransferase: plsC (S100390_v1c03800).
* sn-Glycerol 3-phosphate <=> Glycerone phosphate. sn-Glycerol 3-phosphate + NAD+ <=> Glycerone phosphate + NADH + H+ (R00842, EC 1.1.1.94). Catalysed by glycerol-3-phosphate dehydrogenase (NAD(P)+): gpsA (S100390_v1c02930).
* sn-Glycerol 3-phosphate <=> Glycerone phosphate. sn-Glycerol 3-phosphate + NADP+ <=> Glycerone phosphate + NADPH + H+ (R00844, EC 1.1.1.94). Catalysed by glycerol-3-phosphate dehydrogenase (NAD(P)+): gpsA.
* sn-Glycerol 3-phosphate <=> Glycerone phosphate. sn-Glycerol 3-phosphate + FAD <=> Glycerone phosphate + FADH2 (R00848, EC 1.1.5.3). Catalysed by glycerol-3-phosphate dehydrogenase: glpO (S100390_v1c08240).
* sn-Glycerol 3-phosphate <=> 1-Acyl-sn-glycerol 3-phosphate. Acyl phosphate + sn-Glycerol 3-phosphate <=> 1-Acyl-sn-glycerol 3-phosphate + Orthophosphate (R12241, EC 2.3.1.275). Catalysed by acyl phosphate:glycerol-3-phosphate acyltransferase: plsY (S100390_v1c05610).
* D-Ribulose 5-phosphate <=> D-Xylulose 5-phosphate (R01529, EC 5.1.3.1). Catalysed by ribulose-phosphate 3-epimerase: rpe (S100390_v1c04930), rpe (S100390_v1c08540).
* D-Fructose 6-phosphate <=> D-Fructose 1,6-bisphosphate. ATP + D-Fructose 6-phosphate <=> ADP + D-Fructose 1,6-bisphosphate (R00756, EC 2.7.1.11). Catalysed by 6-phosphofructokinase 1: pfkA (S100390_v1c06940).
* D-Fructose 1,6-bisphosphate <=> Glycerone phosphate + D-Glyceraldehyde 3-phosphate (R01068, EC 4.1.2.13). Catalysed by fructose-bisphosphate aldolase, class II: fbaA (S100390_v1c10240).
* D-Glyceraldehyde 3-phosphate <=> Glycerone phosphate (R01015, EC 5.3.1.1). Catalysed by triosephosphate isomerase (TIM): tpiA (S100390_v1c01330).
* D-Glyceraldehyde 3-phosphate <=> 3-Phospho-D-glyceroyl phosphate. D-Glyceraldehyde 3-phosphate + Orthophosphate + NAD+ <=> 3-Phospho-D-glyceroyl phosphate + NADH + H+ (R01061, EC 1.2.1.12). Catalysed by glyceraldehyde 3-phosphate dehydrogenase (phosphorylating): gap (S100390_v1c01480).
* D-Glyceraldehyde 3-phosphate + D-Fructose 6-phosphate <=> D-Erythrose 4-phosphate + D-Xylulose 5-phosphate. D-Fructose 6-phosphate + D-Glyceraldehyde 3-phosphate <=> D-Erythrose 4-phosphate + D-Xylulose 5-phosphate (R01067, EC 2.2.1.1). Catalysed by transketolase: tkt (S100390_v1c04460), tkt (S100390_v1c05710).
* D-Glyceraldehyde 3-phosphate + Sedoheptulose 7-phosphate <=> D-Xylulose 5-phosphate + D-Ribose 5-phosphate. Sedoheptulose 7-phosphate + D-Glyceraldehyde 3-phosphate <=> D-Ribose 5-phosphate + D-Xylulose 5-phosphate (R01641, EC 2.2.1.1). Catalysed by transketolase: tkt.
* D-Ribose 5-phosphate <=> 5-Phospho-alpha-D-ribose 1-diphosphate. ATP + D-Ribose 5-phosphate <=> AMP + 5-Phospho-alpha-D-ribose 1-diphosphate (R01049, EC 2.7.6.1). Catalysed by ribose-phosphate pyrophosphokinase: prsA (S100390_v1c01150).
* D-Ribose 5-phosphate <=> D-Ribulose 5-phosphate (R01056, EC 5.3.1.6). Catalysed by ribose 5-phosphate isomerase B: rpiB (S100390_v1c01120).
* D-Fructose 6-phosphate <=> D-Fructose 1,6-bisphosphate. D-Fructose 1,6-bisphosphate + H2O <=> D-Fructose 6-phosphate + Orthophosphate (R00762, EC 3.1.3.11). Catalysed by fructose-1,6-bisphosphatase II: glpX (S100390_v1c09180).
* 2-Oxoadipate <=> Glutaryl-CoA. 2-Oxoadipate + CoA + NAD+ <=> Glutaryl-CoA + CO2 + NADH + H+ (R01933, EC 1.2.1.-). Catalysed by dihydrolipoyl dehydrogenase: pdhD.
* L-Arginine <=> L-Citrulline. L-Arginine + H2O <=> L-Citrulline + Ammonia (R00552, EC 3.5.3.6). Catalysed by arginine deiminase: arcA (S100390_v1c01770).
* Agmatine <=> N-Carbamoylputrescine. Agmatine + H2O <=> N-Carbamoylputrescine + Ammonia (R01416, EC 3.5.3.12). Catalysed by agmatine deiminase: aguA (S100390_v1c01250), aguA (S100390_v1c05510).
* D-Glucose 1-phosphate <=> alpha-D-Glucose 6-phosphate (R00959, EC 5.4.2.2). Catalysed by phosphoglucomutase: manB (S100390_v1c02700).
* alpha-D-Glucose 6-phosphate <=> beta-D-Glucose 6-phosphate (R02739, EC 5.3.1.9). Catalysed by glucose-6-phosphate isomerase: pgi (S100390_v1c01850).
* alpha-D-Glucose 6-phosphate <=> beta-D-Fructose 6-phosphate (R02740, EC 5.3.1.9). Catalysed by glucose-6-phosphate isomerase: pgi.
* alpha-D-Glucose 6-phosphate <=> D-Fructose 6-phosphate (R13199, EC 5.3.1.9). Catalysed by glucose-6-phosphate isomerase: pgi.
* D-Glucose 1-phosphate <=> D-Glucose 6-phosphate (R08639, EC 5.4.2.2). Catalysed by phosphoglucomutase: manB.
* D-Glucose 6-phosphate <=> D-Glucose. ATP + D-Glucose <=> ADP + D-Glucose 6-phosphate (R00299, EC 2.7.1.2). Catalysed by glucokinase: glk (S100390_v1c00760).
* D-Glucose 6-phosphate <=> D-Fructose 6-phosphate (R00771, EC 5.3.1.9). Catalysed by glucose-6-phosphate isomerase: pgi.
* L-Threonine <=> 2-Oxobutanoate. L-Threonine <=> 2-Oxobutanoate + Ammonia (R00996, EC 4.3.1.19). Catalysed by threonine dehydratase: ilvA.
* Aminofructose 6-phosphate <=> Iminoerythrose 4-phosphate. Aminofructose 6-phosphate + D-Ribose 5-phosphate <=> Iminoerythrose 4-phosphate + Sedoheptulose 7-phosphate (R06590, EC 2.2.1.1). Catalysed by transketolase: tkt.
* AMP <=> ADP. ATP + AMP <=> 2 ADP (R00127, EC 2.7.4.3). Catalysed by adenylate kinase: adk (S100390_v1c02250).
* IMP <=> Xanthosine 5'-phosphate. IMP + NAD+ + H2O <=> Xanthosine 5'-phosphate + NADH + H+ (R01130, EC 1.1.1.205). Catalysed by IMP dehydrogenase: guaB (S100390_v1c10430).
* Xanthosine 5'-phosphate <=> Xanthine. Xanthosine 5'-phosphate + Diphosphate <=> Xanthine + 5-Phospho-alpha-D-ribose 1-diphosphate (R02142, EC 2.4.2.8). Catalysed by hypoxanthine phosphoribosyltransferase: hprT (S100390_v1c02590), hprT (S100390_v1c08200).
* Xanthosine <=> Xanthine. Xanthosine + Orthophosphate <=> Xanthine + alpha-D-Ribose 1-phosphate (R02297, EC 2.4.2.1). Catalysed by purine-nucleoside phosphorylase: punA (S100390_v1c08960); purine-nucleoside phosphorylase: deoD (S100390_v1c02420), deoD (S100390_v1c04440).
* L-Asparagine <=> L-Aspartate. ATP + L-Aspartate + Ammonia <=> AMP + Diphosphate + L-Asparagine (R00483, EC 6.3.1.1). Catalysed by aspartate--ammonia ligase: asnA (S100390_v1c00200).
* (S)-Lactate <=> Pyruvate. (S)-Lactate + NAD+ <=> Pyruvate + NADH + H+ (R00703, EC 1.1.1.27). Catalysed by L-lactate dehydrogenase: ldh (S100390_v1c04110).
* Ethanol <=> Acetaldehyde. Ethanol + NAD+ <=> Acetaldehyde + NADH + H+ (R00754, EC 1.1.1.1). Catalysed by acetaldehyde dehydrogenase / alcohol dehydrogenase: adhE (S100390_v1c04060).
* beta-D-Glucose <=> beta-D-Glucose 6-phosphate. ATP + beta-D-Glucose <=> ADP + beta-D-Glucose 6-phosphate (R01600, EC 2.7.1.2). Catalysed by glucokinase: glk.
* Apo-[acyl-carrier protein] <=> Acyl-carrier protein. CoA + Apo-[acyl-carrier protein] <=> Adenosine 3',5'-bisphosphate + Acyl-carrier protein (R01625, EC 2.7.8.7). Catalysed by holo-[acyl-carrier protein] synthase: acpS (S100390_v1c07020).
* alpha-D-Glucose <=> alpha-D-Glucose 6-phosphate. ATP + alpha-D-Glucose <=> ADP + alpha-D-Glucose 6-phosphate (R01786, EC 2.7.1.2). Catalysed by glucokinase: glk.
* 1-(5'-Phosphoribosyl)-5-amino-4-(N-succinocarboxamide)-imidazole <=> 1-(5'-Phosphoribosyl)-5-amino-4-imidazolecarboxamide. 1-(5'-Phosphoribosyl)-5-amino-4-(N-succinocarboxamide)-imidazole <=> Fumarate + 1-(5'-Phosphoribosyl)-5-amino-4-imidazolecarboxamide (R04559, EC 4.3.2.2). Catalysed by adenylosuccinate lyase: purB (S100390_v1c01710).
* Enzyme N6-(dihydrolipoyl)lysine + NAD+ <=> Enzyme N6-(lipoyl)lysine + NADH + H+ (R07618, EC 1.8.1.4). Catalysed by dihydrolipoyl dehydrogenase: pdhD.
* Sinigrin-6-phosphate + H2O <=> Allyl isothiocyanate + Sulfate + D-Glucose 6-phosphate (R13792, EC 3.2.1.86). Catalysed by 6-phospho-beta-glucosidase: bglA (S100390_v1c00680), bglA (S100390_v1c00740).

Other genes on the map
* plsX (S100390_v1c09060): glycerol-3-phosphate acyltransferase PlsX [K03621; EC 2.3.1.274]

This pathway is Biosynthesis of secondary metabolites - Spiroplasma sp. NBRC 100390.
KEGG pathway sprn01110
Class: Pathway map

Related pathways
* Glycolysis / Gluconeogenesis; Citrate cycle (TCA cycle); Pentose phosphate pathway; Arginine biosynthesis; Purine metabolism; Alanine, aspartate and glutamate metabolism; Glycine, serine and threonine metabolism; Cysteine and methionine metabolism; Valine, leucine and isoleucine degradation; Valine, leucine and isoleucine biosynthesis; Cyanoamino acid metabolism; Starch and sucrose metabolism; Streptomycin biosynthesis; Glycerophospholipid metabolism; Glyoxylate and dicarboxylate metabolism; Butanoate metabolism; Riboflavin metabolism; Pantothenate and CoA biosynthesis; Porphyrin metabolism; Terpenoid backbone biosynthesis
